Aminobenzoate degradation in Paenibacillus senegalensis JC66
Subsystem of 1033743.3 (emmamglass/ProbioticsAndWomensHealth), a genome-scale metabolic model of Paenibacillus senegalensis JC66. It holds 7 reactions and 14 genes.
The model file names no subsystems; reactions are grouped by the subsystem or pathway that their identifiers have in BiGG, VMH, KEGG or MetaCyc, so a group may be only a fragment of its pathway.
The model names genes by KEGG entries, such as ppsc:EHS13_19285. These are probably homologs, not this organism's own genes.

1. 4-Hydroxybenzoate Carboxy-Lyase (Phenol-Forming) (rxn00921_c), EC 4.1.1.61
   4-Hydroxybenzoate + H+ => Phenol + CO2  (cytosol)
   Genes: ppsc:EHS13_19285

2. Acylamide aminohydrolase (rxn03869_c), EC 3.5.1.4
   Benzamide + H2O => Benzoate + NH3  (cytosol)
   Genes: paen:P40081_08400 or lagg:B0E33_10030 or vei:Veis_0353 or pjd:Pjdr2_0528

3. 5-carboxyvanillate 5-carboxy-lyase (vanillate-forming) (rxn16138_c)
   4-Hydroxy-5-methoxy-1,3-benzenedicarboxylate + H+ => Vanillate + CO2  (cytosol)
   Genes: alb:AEB_P2541 or rge:RGE_01530 or pig:EGT29_01395 or rdi:CMV14_14525

4. vanillin:NAD oxidoreductase (rxn03969_c), EC 1.2.1.67
   Vanillin + H2O + NAD <=> NADH + 2 H+ + Vanillate  (cytosol)
   Genes: pstg:E8M01_18255 or phr:C6569_00880

5. 4-Hydroxybenzoylformate carboxy-lyase (rxn01933_c), EC 4.1.1.7
   4-Hydroxybenzoylformate + H+ => p-Hydroxybenzaldehyde + CO2  (cytosol)
   Genes: pow:IJ21_10200

6. Benzoylformate Carboxy-Lyase (Benzaldehyde-Forming) (rxn01294_c), EC 4.1.1.7
   Benzoylformate + H+ => Benzaldehyde + CO2  (cytosol)
   Genes: pow:IJ21_10200

7. 4-Nitrophenylphosphatase (rxn27618_c), EC 3.1.3.1, 3.1.3.2, 3.1.3.41
   4-Nitrophenyl phosphate + H2O <=> PNP + Phosphate  (cytosol)
   Genes: pms:KNP414_06639 or psab:PSAB_23720